Pathway: Aminobenzoate degradation - Nocardioides sp. QY071
KEGG pathway nocq00627
Organism: Nocardioides sp. QY071 (Prokaryotes > Bacteria > Actinomycetota > Nocardioides)
Projected from a reference pathway through KEGG orthologs, so not all of it need apply to this organism.
Only part of this genome's gene assignments is listed here.
Class: Metabolism > Xenobiotics biodegradation and metabolism

[Reactions]
4-Hydroxyphenylglyoxylate => 4-Hydroxybenzaldehyde. 4-Hydroxyphenylglyoxylate <=> 4-Hydroxybenzaldehyde + CO2 (R02672, EC 4.1.1.7). Catalysed by benzoylformate decarboxylase: mdlC (QI633_13595).
alpha-Oxo-benzeneacetic acid => Benzaldehyde. alpha-Oxo-benzeneacetic acid <=> Benzaldehyde + CO2 (R01764, EC 4.1.1.7). Catalysed by benzoylformate decarboxylase: mdlC.
Crotonoyl-CoA => (S)-3-Hydroxybutanoyl-CoA. (S)-3-Hydroxybutanoyl-CoA <=> Crotonoyl-CoA + H2O (R03026, EC 4.2.1.17). Catalysed by enoyl-CoA hydratase: QI633_08860.
Benzamide => Benzoate. Benzamide + H2O <=> Benzoate + Ammonia (R05590, EC 3.5.1.4). Catalysed by amidase: QI633_02985, QI633_05720, QI633_17975.
